Purine catabolism in Helicobacter pylori CPY6081
Subsystem of AGORA2 Helicobacter pylori CPY6081, a genome-scale metabolic model of Helicobacter pylori CPY6081, version 2.01. It holds 10 reactions and 11 genes.
Reactions are grouped by the subsystem they have in other AGORA2 strains.

- 5-Hydroxyisourate + Water <-> 5-Hydroxy-2-oxo-4-ureido-2,5-dihydro-1H-imidazole-5-carboxylate + proton in the cytoplasm. 5-Hydroxyisourate amidohydrolase, encoded by WP_000406688.1 or AYS39_RS01830 or WP_000924955.1 or AYS39_RS04965.
- Nebularine + hydrogenphosphate <-> Purine + alpha-D-Ribose 1-phosphate in the cytoplasm. Purine nucleoside:orthophosphate ribosyltransferase, encoded by WP_000187651.1 or WP_000725398.1.
- Guanosine + hydrogenphosphate <-> Guanine + alpha-D-Ribose 1-phosphate in the cytoplasm. Purine-Nucleoside Phosphorylase (Guanosine) (EC 2.4.2.1, 2.4.2.15), encoded by AYS39_RS05355 or WP_000187651.1 or WP_000725398.1 or WP_000404034.1. Rhea 13236; KEGG R02147; MetaNetX MNXR103345.
- Deoxyguanosine + hydrogenphosphate <-> 2-Deoxy-D-ribose 1-phosphate + Guanine in the cytoplasm. Purine-Nucleoside Phosphorylase (Deoxyguanosine) (EC 2.4.2.1, 2.4.2.4), encoded by AYS39_RS05355 or WP_000187651.1 or WP_000725398.1. Rhea 27741; KEGG R01969; MetaNetX MNXR103346.
- 2-deoxyadenosine + hydrogenphosphate <-> 2-Deoxy-D-ribose 1-phosphate + Adenine in the cytoplasm. Purine-Nucleoside Phosphorylase (Deoxyadenosine) (EC 2.4.2.1), encoded by AYS39_RS05355 or WP_000725398.1 or WP_000187651.1. Rhea 27745; KEGG R02557; MetaNetX MNXR103344.
- Deoxyinosine + hydrogenphosphate <-> 2-Deoxy-D-ribose 1-phosphate + Hypoxanthine in the cytoplasm. Purine-Nucleoside Phosphorylase (Deoxyinosine) (EC 2.4.2.1, 2.4.2.4), encoded by AYS39_RS05355 or WP_000187651.1 or WP_000725398.1. Rhea 27753; KEGG R02748; MetaNetX MNXR103348.
- Inosine + hydrogenphosphate <-> Hypoxanthine + alpha-D-Ribose 1-phosphate in the cytoplasm. Purine-Nucleoside Phosphorylase (Inosine) (EC 2.4.2.1, 2.4.2.15), encoded by AYS39_RS05355 or WP_000187651.1 or WP_000725398.1 or WP_000404034.1. Rhea 27649; KEGG R01863; MetaNetX MNXR103347.
- 5-Ureido-4-imidazole carboxylate + Water + 2 proton <-> 4-Amino-5-imidazolecarboxylic acid + Carbon dioxide + Ammonium in the cytoplasm. 5-Ureido-4-imidazole carboxylate hydrolase, encoded by WP_000827244.1 or AYS39_RS05895.
- Water + Ureidoglycine <-> Ammonium + (-)-Ureidoglycolate in the cytoplasm. Ureidoglycine aminohydrolase (EC 3.5.3.26), encoded by WP_000827244.1 or AYS39_RS05895. MetaNetX MNXR84385.
- Diphosphate + Xanthosine 5-phosphate <-> 5-Phospho-alpha-D-ribose 1-diphosphate + Xanthine in the cytoplasm. Xanthine phosphoribosyltransferase, reversible (EC 2.4.2.22, 2.4.2.8), encoded by AYS39_RS03220. MetaNetX MNXR70076.

Genes: WP_000406688.1, AYS39_RS01830, WP_000924955.1, AYS39_RS04965, WP_000187651.1, WP_000725398.1, AYS39_RS05355, WP_000404034.1, WP_000827244.1, AYS39_RS05895, AYS39_RS03220